One subsystem of Path2Models BMID000000141498, a genome-scale metabolic model of Stenotrophomonas maltophilia JV3: 10 reactions and 7 genes.
The model assigns no subsystems; reactions are grouped by the KEGG pathway of their KEGG reaction, so a group may be only a fragment of its pathway. Arrows are two-way because the pipeline did not curate directions.

reaction | equation | compartment | EC | gene rule | PMID
4-aminobutanal:NAD+ 1-oxidoreductase | H2O + 4-ammoniobutanal + NAD(+) <-> 2 H(+) + NADH(2-) + 4-aminobutanoate | intracellular | 1.2.1.-, 1.2.1.19, 1.2.1.3 | BurJV3_1766 | -
3-Oxopropanoate:NAD+ oxidoreductase (decarboxylating, CoA-acetylating) | CoA + 3-oxopropanoate + NAD(+) <-> NADH(2-) + CO(2) + acetyl-CoA(4-) | intracellular | 1.2.1.-, 1.2.1.18, 1.2.1.27 | BurJV3_0220 | -
3-Oxopropanoate:NADP+ oxidoreductase (decarboxylating, CoA-acetylating) | CO(2) + acetyl-CoA(4-) + NADPH <-> CoA + 3-oxopropanoate + NADP(+) | intracellular | 1.2.1.-, 1.2.1.18 | BurJV3_0220 | -
L-Alanine:3-oxopropanoate aminotransferase | 3-oxopropanoate + L-alanine zwitterion <-> beta-alanine zwitterion + pyruvate | intracellular | 2.6.1.18 | BurJV3_1320 | -
(R)-Pantoate:beta-alanine ligase (AMP-forming) | H(+) + diphosphate(3-) + AMP + (R)-pantothenate <-> beta-alanine zwitterion + ATP + (R)-pantoate | intracellular | 6.3.2.1 | BurJV3_1566 | -
L-aspartate 1-carboxy-lyase (beta-alanine-forming) | H(+) + L-aspartate(1-) <-> CO(2) + beta-alanine zwitterion | intracellular | 4.1.1.11, 4.1.1.15 | BurJV3_1568 | -
3-aminopropanal:NAD+ oxidoreductase | H2O + 3-ammoniopropanal + NAD(+) <-> 2 H(+) + NADH(2-) + beta-alanine zwitterion | intracellular | 1.2.1.-, 1.2.1.19, 1.2.1.3, 1.2.1.5, 1.2.1.8 | BurJV3_1766 | -
beta-alanine:2-oxoglutarate aminotransferase | 3-oxopropanoate + L-glutamate <-> beta-alanine zwitterion + 2-oxoglutarate | intracellular | 2.6.1.19, 2.6.1.55 | BurJV3_1320 | -
S-adenosylmethioninamine:spermidine 3-aminopropyltransferase | H(+) + 5'-S-methyl-5'-thioadenosine + spermine(4+) <-> spermidine(3+) + S-adenosylmethioninaminium | intracellular | 2.5.1.16, 2.5.1.22 | BurJV3_3802 | -
3-Hydroxypropionyl-CoA hydro-lyase | H2O + acryloyl-CoA(4-) <-> 3-hydroxypropanoyl-CoA(4-) | intracellular | 4.2.1.116, 4.2.1.17 | BurJV3_3012 | -

Genes: BurJV3_1766, BurJV3_3802, BurJV3_3012, BurJV3_0220, BurJV3_1320, BurJV3_1566, BurJV3_1568

Subsystem: beta-Alanine metabolism